model_acidophilus_test (BioSystemsUM/biomeneco): Arginine and proline metabolism
Organism: an organism or community that the file does not name
100 reactions.

reaction | equation | compartment | EC | gene rule | PMID
S-Adenosyl-L-methionine + H+ <=> S-Adenosylmethioninamine + CO2 | H+ + S-Adenosyl-L-methionine ⇌ S-Adenosylmethioninamine + CO2 | inside | 4.1.1.50 | - | -
S-Adenosylmethioninamine + Spermidine <=> 5'-Methylthioadenosine + Spermine | S-Adenosylmethioninamine + Spermidine ⇌ 5'-Methylthioadenosine + Spermine | inside | 2.5.1.22 | - | -
S-Adenosylmethioninamine + Putrescine <=> 5'-Methylthioadenosine + Spermidine | Putrescine + S-Adenosylmethioninamine ⇌ 5'-Methylthioadenosine + Spermidine | inside | 2.5.1.16 | - | -
Carboxyspermidine <=> Spermidine + CO2 | Carboxyspermidine ⇌ Spermidine + CO2 | inside | 4.1.1.96 | - | -
Spermidine + Oxygen + H2O <=> Putrescine + 3-Aminopropanal + Hydrogen peroxide | H2O + Oxygen + Spermidine ⇌ Putrescine + 3-Aminopropanal + Hydrogen peroxide | inside | 1.5.3.17 | - | -
ATP + L-Glutamate + Putrescine <=> ADP + Orthophosphate + gamma-L-Glutamylputrescine | L-Glutamate + Putrescine + ATP ⇌ ADP + gamma-L-Glutamylputrescine + Orthophosphate | inside | 6.3.1.11 | - | -
gamma-L-Glutamylputrescine + H2O + Oxygen <=> gamma-Glutamyl-gamma-aminobutyraldehyde + Ammonia + Hydrogen peroxide | H2O + Oxygen + gamma-L-Glutamylputrescine ⇌ Ammonia + gamma-Glutamyl-gamma-aminobutyraldehyde + Hydrogen peroxide | inside | - | - | -
gamma-Glutamyl-gamma-aminobutyraldehyde + NAD+ + H2O <=> 4-(L-gamma-Glutamylamino)butanoate + NADH + H+ | H2O + NAD+ + gamma-Glutamyl-gamma-aminobutyraldehyde ⇌ H+ + 4-(L-gamma-Glutamylamino)butanoate + NADH | inside | 1.2.1.99 | - | -
gamma-Glutamyl-gamma-aminobutyraldehyde + NADP+ + H2O <=> 4-(L-gamma-Glutamylamino)butanoate + NADPH + H+ | H2O + NADP+ + gamma-Glutamyl-gamma-aminobutyraldehyde ⇌ H+ + 4-(L-gamma-Glutamylamino)butanoate + NADPH | inside | 1.2.1.99 | - | -
4-(L-gamma-Glutamylamino)butanoate + H2O <=> 4-Aminobutanoate + L-Glutamate | H2O + 4-(L-gamma-Glutamylamino)butanoate ⇌ L-Glutamate + 4-Aminobutanoate | inside | 3.5.1.94 | - | -
(S)-1-Pyrroline-5-carboxylate + NADP+ + 2 H2O <=> L-Glutamate + NADPH + H+ | 2 H2O + NADP+ + (S)-1-Pyrroline-5-carboxylate ⇌ L-Glutamate + H+ + NADPH | inside | 1.2.1.88 | - | -
L-erythro-4-Hydroxyglutamate + 2-Oxoglutarate <=> (4R)-4-Hydroxy-2-oxoglutarate + L-Glutamate | L-erythro-4-Hydroxyglutamate + 2-Oxoglutarate ⇌ L-Glutamate + (4R)-4-Hydroxy-2-oxoglutarate | inside | 2.6.1.23, 2.6.1.1 | - | -
L-Ornithine + 2-Oxoglutarate <=> L-Glutamate 5-semialdehyde + L-Glutamate | L-Ornithine + 2-Oxoglutarate ⇌ L-Glutamate + L-Glutamate 5-semialdehyde | inside | 2.6.1.13 | - | -
N2-Succinyl-L-ornithine + 2-Oxoglutarate <=> N-Succinyl-L-glutamate 5-semialdehyde + L-Glutamate | N2-Succinyl-L-ornithine + 2-Oxoglutarate ⇌ L-Glutamate + N-Succinyl-L-glutamate 5-semialdehyde | inside | 2.6.1.81 | - | -
ATP + L-Glutamate <=> ADP + L-Glutamyl 5-phosphate | L-Glutamate + ATP ⇌ L-Glutamyl 5-phosphate + ADP | inside | 2.7.2.11 | - | -
L-Glutamate 5-semialdehyde + Orthophosphate + NADP+ <=> L-Glutamyl 5-phosphate + NADPH + H+ | L-Glutamate 5-semialdehyde + NADP+ + Orthophosphate ⇌ H+ + L-Glutamyl 5-phosphate + NADPH | inside | 1.2.1.41 | - | -
N-Succinyl-L-glutamate + H2O <=> L-Glutamate + Succinate | H2O + N-Succinyl-L-glutamate ⇌ L-Glutamate + Succinate | inside | 3.5.1.96 | - | -
L-Glutamate 5-semialdehyde + NAD+ + H2O <=> L-Glutamate + NADH + H+ | H2O + L-Glutamate 5-semialdehyde + NAD+ ⇌ L-Glutamate + H+ + NADH | inside | 1.2.1.88 | - | -
(S)-1-Pyrroline-5-carboxylate + NAD+ + 2 H2O <=> L-Glutamate + NADH + H+ | 2 H2O + NAD+ + (S)-1-Pyrroline-5-carboxylate ⇌ L-Glutamate + H+ + NADH | inside | 1.2.1.88 | - | -
Putrescine + 2-Oxoglutarate <=> 4-Aminobutyraldehyde + L-Glutamate | Putrescine + 2-Oxoglutarate ⇌ L-Glutamate + 4-Aminobutyraldehyde | inside | 2.6.1.29, 2.6.1.82 | - | -
4-Aminobutyraldehyde + NADP+ + H2O <=> 4-Aminobutanoate + NADPH + H+ | H2O + NADP+ + 4-Aminobutyraldehyde ⇌ H+ + NADPH + 4-Aminobutanoate | inside | 1.2.1.3 | - | -
Homocarnosine + H2O <=> 4-Aminobutanoate + L-Histidine | Homocarnosine + H2O ⇌ L-Histidine + 4-Aminobutanoate | inside | 3.4.13.18, 3.4.13.20 | - | -
ATP + L-Histidine + 4-Aminobutanoate <=> ADP + Orthophosphate + Homocarnosine | ATP + L-Histidine + 4-Aminobutanoate ⇌ Homocarnosine + ADP + Orthophosphate | inside | 6.3.2.11 | - | -
4-Aminobutanoate + Acetate <=> 4-Acetamidobutanoate + H2O | Acetate + 4-Aminobutanoate ⇌ H2O + 4-Acetamidobutanoate | inside | 3.5.1.63 | - | -
N4-Acetylaminobutanal + NAD+ + H2O <=> 4-Acetamidobutanoate + NADH + H+ | H2O + N4-Acetylaminobutanal + NAD+ ⇌ H+ + 4-Acetamidobutanoate + NADH | inside | 1.2.1.3 | - | -
4-Aminobutyraldehyde + NAD+ + H2O <=> 4-Aminobutanoate + NADH + H+ | H2O + NAD+ + 4-Aminobutyraldehyde ⇌ H+ + NADH + 4-Aminobutanoate | inside | 1.2.1.19, 1.2.1.3 | - | -
L-Arginine + 4-Aminobutanoate <=> L-Ornithine + 4-Guanidinobutanoate | L-Arginine + 4-Aminobutanoate ⇌ L-Ornithine + 4-Guanidinobutanoate | inside | 2.1.4.1 | - | -
L-Arginine + H2O <=> L-Ornithine + Urea | L-Arginine + H2O ⇌ Urea + L-Ornithine | inside | 3.5.3.1 | - | -
L-Ornithine <=> Putrescine + CO2 | L-Ornithine ⇌ Putrescine + CO2 | inside | 4.1.1.17 | - | -
p-Coumaroyl-CoA + Putrescine <=> CoA + p-Coumaroylputrescine | Putrescine + p-Coumaroyl-CoA ⇌ p-Coumaroylputrescine + CoA | inside | - | - | -
N-Acetylputrescine + H2O <=> Acetate + Putrescine | H2O + N-Acetylputrescine ⇌ Putrescine + Acetate | inside | 3.5.1.62 | - | -
Putrescine + Oxygen + H2O <=> 4-Aminobutyraldehyde + Ammonia + Hydrogen peroxide | H2O + Oxygen + Putrescine ⇌ Ammonia + 4-Aminobutyraldehyde + Hydrogen peroxide | inside | 1.4.3.10, 1.4.3.22 | - | -
Putrescine + Pyruvate <=> 4-Aminobutyraldehyde + L-Alanine | Putrescine + Pyruvate ⇌ L-Alanine + 4-Aminobutyraldehyde | inside | 2.6.1.113 | - | -
L-Arginine + Pyruvate <=> 5-Guanidino-2-oxopentanoate + L-Alanine | L-Arginine + Pyruvate ⇌ 5-Guanidino-2-oxopentanoate + L-Alanine | inside | 2.6.1.84 | - | -
5-Guanidino-2-oxopentanoate <=> 4-Guanidinobutanal + CO2 | 5-Guanidino-2-oxopentanoate ⇌ 4-Guanidinobutanal + CO2 | inside | 4.1.1.75 | - | -
4-Guanidinobutanal + NAD+ + H2O <=> 4-Guanidinobutanoate + NADH + H+ | H2O + NAD+ + 4-Guanidinobutanal ⇌ H+ + 4-Guanidinobutanoate + NADH | inside | 1.2.1.54 | - | -
4-Guanidinobutanamide + H2O <=> 4-Guanidinobutanoate + Ammonia | H2O + 4-Guanidinobutanamide ⇌ Ammonia + 4-Guanidinobutanoate | inside | 3.5.1.4 | - | -
4-Guanidinobutanoate + H2O <=> 4-Aminobutanoate + Urea | H2O + 4-Guanidinobutanoate ⇌ Urea + 4-Aminobutanoate | inside | 3.5.3.7 | - | -
Creatine + H2O <=> Sarcosine + Urea | H2O + Creatine ⇌ Urea + Sarcosine | inside | 3.5.3.3 | - | -
Agmatine + H2O <=> Putrescine + Urea | H2O + Agmatine ⇌ Urea + Putrescine | inside | 3.5.3.11 | - | -
Feruloyl-CoA + Putrescine <=> CoA + Feruloylputrescine | Putrescine + Feruloyl-CoA ⇌ Feruloylputrescine + CoA | inside | - | - | -
Putrescine + L-Aspartate 4-semialdehyde + NADPH + H+ <=> Carboxyspermidine + H2O + NADP+ | Putrescine + H+ + L-Aspartate 4-semialdehyde + NADPH ⇌ Carboxyspermidine + H2O + NADP+ | inside | 1.5.1.43 | - | -
Acetyl-CoA + Putrescine <=> CoA + N-Acetylputrescine | Putrescine + Acetyl-CoA ⇌ N-Acetylputrescine + CoA | inside | 2.3.1.57 | - | -
N-Acetylputrescine + H2O + Oxygen <=> N4-Acetylaminobutanal + Ammonia + Hydrogen peroxide | H2O + Oxygen + N-Acetylputrescine ⇌ N4-Acetylaminobutanal + Ammonia + Hydrogen peroxide | inside | 1.4.3.4 | - | -
N-Carbamoylputrescine + H2O <=> Putrescine + CO2 + Ammonia | H2O + N-Carbamoylputrescine ⇌ Putrescine + Ammonia + CO2 | inside | 3.5.1.53 | - | -
N-Carbamoylsarcosine + H2O <=> Sarcosine + CO2 + Ammonia | H2O + N-Carbamoylsarcosine ⇌ Ammonia + Sarcosine + CO2 | inside | 3.5.1.59 | - | -
L-Arginine + H2O + Oxygen <=> 5-Guanidino-2-oxopentanoate + Ammonia + Hydrogen peroxide | L-Arginine + H2O + Oxygen ⇌ Ammonia + 5-Guanidino-2-oxopentanoate + Hydrogen peroxide | inside | 1.4.3.25 | - | -
Spermidine + Oxygen + H2O <=> 1,3-Diaminopropane + 4-Aminobutyraldehyde + Hydrogen peroxide | H2O + Oxygen + Spermidine ⇌ 1,3-Diaminopropane + 4-Aminobutyraldehyde + Hydrogen peroxide | inside | 1.5.3.14, 1.5.99.6 | - | -
1,3-Diaminopropane + L-Aspartate 4-semialdehyde + NADPH + H+ <=> Carboxynorspermidine + H2O + NADP+ | 1,3-Diaminopropane + H+ + L-Aspartate 4-semialdehyde + NADPH ⇌ H2O + NADP+ + Carboxynorspermidine | inside | 1.5.1.43 | - | -
Carboxynorspermidine <=> Norspermidine + CO2 | Carboxynorspermidine ⇌ Norspermidine + CO2 | inside | 4.1.1.96 | - | -
L-Ornithine <=> L-Proline + Ammonia | L-Ornithine ⇌ Ammonia + L-Proline | inside | 4.3.1.12 | - | -
L-Proline <=> D-Proline | L-Proline ⇌ D-Proline | inside | 5.1.1.4 | - | -
5-Aminopentanoate <=> D-Proline | 5-Aminopentanoate ⇌ D-Proline | inside | 1.21.4.1, 1.4.1.12 | - | -
D-Proline + Oxygen <=> 1-Pyrroline-2-carboxylate + Hydrogen peroxide | Oxygen + D-Proline ⇌ 1-Pyrroline-2-carboxylate + Hydrogen peroxide | inside | 1.4.3.3 | - | -
L-Proline + NAD+ <=> 1-Pyrroline-2-carboxylate + NADH + H+ | NAD+ + L-Proline ⇌ H+ + NADH + 1-Pyrroline-2-carboxylate | inside | 1.5.1.1, 1.5.1.49 | - | -
cis-3-Hydroxy-L-proline <=> 1-Pyrroline-2-carboxylate + H2O | cis-3-Hydroxy-L-proline ⇌ H2O + 1-Pyrroline-2-carboxylate | inside | 4.2.1.171 | - | -
5-Amino-2-oxopentanoic acid <=> 1-Pyrroline-2-carboxylate + H2O | 5-Amino-2-oxopentanoic acid ⇌ H2O + 1-Pyrroline-2-carboxylate | inside | - | - | -
L-Proline + NADP+ <=> 1-Pyrroline-2-carboxylate + NADPH + H+ | NADP+ + L-Proline ⇌ H+ + NADPH + 1-Pyrroline-2-carboxylate | inside | 1.5.1.21, 1.5.1.1, 1.5.1.49 | - | -
trans-3-Hydroxy-L-proline <=> 1-Pyrroline-2-carboxylate + H2O | trans-3-Hydroxy-L-proline ⇌ H2O + 1-Pyrroline-2-carboxylate | inside | 4.2.1.77 | - | -
L-Proline + 2-Oxoglutarate + Oxygen <=> Hydroxyproline + Succinate + CO2 | Oxygen + L-Proline + 2-Oxoglutarate ⇌ Succinate + CO2 + Hydroxyproline | inside | 1.14.11.2, 1.14.11.57 | - | -
Hydroxyproline + NADP+ <=> L-1-Pyrroline-3-hydroxy-5-carboxylate + NADPH + H+ | NADP+ + Hydroxyproline ⇌ H+ + L-1-Pyrroline-3-hydroxy-5-carboxylate + NADPH | inside | 1.5.1.2 | - | -
L-1-Pyrroline-3-hydroxy-5-carboxylate + NADP+ + 2 H2O <=> L-erythro-4-Hydroxyglutamate + NADPH + H+ | 2 H2O + L-1-Pyrroline-3-hydroxy-5-carboxylate + NADP+ ⇌ L-erythro-4-Hydroxyglutamate + H+ + NADPH | inside | 1.2.1.88 | - | -
L-1-Pyrroline-3-hydroxy-5-carboxylate + NAD+ + 2 H2O <=> L-erythro-4-Hydroxyglutamate + NADH + H+ | 2 H2O + L-1-Pyrroline-3-hydroxy-5-carboxylate + NAD+ ⇌ L-erythro-4-Hydroxyglutamate + H+ + NADH | inside | 1.2.1.88 | - | -
D-Aspartate + (4R)-4-Hydroxy-2-oxoglutarate <=> Oxaloacetate + L-erythro-4-Hydroxyglutamate | D-Aspartate + (4R)-4-Hydroxy-2-oxoglutarate ⇌ L-erythro-4-Hydroxyglutamate + Oxaloacetate | inside | 2.6.1.21 | - | -
L-erythro-4-Hydroxyglutamate + NADH + H+ <=> L-4-Hydroxyglutamate semialdehyde + NAD+ + H2O | L-erythro-4-Hydroxyglutamate + H+ + NADH ⇌ H2O + NAD+ + L-4-Hydroxyglutamate semialdehyde | inside | 1.2.1.88 | - | -
L-1-Pyrroline-3-hydroxy-5-carboxylate + H2O <=> L-4-Hydroxyglutamate semialdehyde | H2O + L-1-Pyrroline-3-hydroxy-5-carboxylate ⇌ L-4-Hydroxyglutamate semialdehyde | inside | - | - | -
Hydroxyproline + NAD+ <=> L-1-Pyrroline-3-hydroxy-5-carboxylate + NADH + H+ | NAD+ + Hydroxyproline ⇌ H+ + L-1-Pyrroline-3-hydroxy-5-carboxylate + NADH | inside | 1.5.1.2 | - | -
Hydroxyproline <=> (S)-1-Pyrroline-5-carboxylate + H2O | Hydroxyproline ⇌ H2O + (S)-1-Pyrroline-5-carboxylate | inside | 4.2.1.172 | - | -
L-Proline + FAD <=> (S)-1-Pyrroline-5-carboxylate + FADH2 | FAD + L-Proline ⇌ FADH2 + (S)-1-Pyrroline-5-carboxylate | inside | - | - | -
L-Proline + NAD+ <=> (S)-1-Pyrroline-5-carboxylate + NADH + H+ | NAD+ + L-Proline ⇌ H+ + NADH + (S)-1-Pyrroline-5-carboxylate | inside | 1.5.1.2 | - | -
L-Glutamate 5-semialdehyde <=> (S)-1-Pyrroline-5-carboxylate + H2O | L-Glutamate 5-semialdehyde ⇌ H2O + (S)-1-Pyrroline-5-carboxylate | inside | - | - | -
L-Proline + NADP+ <=> (S)-1-Pyrroline-5-carboxylate + NADPH + H+ | NADP+ + L-Proline ⇌ H+ + NADPH + (S)-1-Pyrroline-5-carboxylate | inside | 1.5.1.2 | - | -
Hydroxyproline + NAD+ <=> 4-Oxoproline + NADH + H+ | NAD+ + Hydroxyproline ⇌ H+ + 4-Oxoproline + NADH | inside | 1.1.1.104 | - | -
Hydroxyproline + NADP+ <=> 4-Oxoproline + NADPH + H+ | NADP+ + Hydroxyproline ⇌ H+ + 4-Oxoproline + NADPH | inside | 1.1.1.104 | - | -
L-Arginine + Glycine <=> L-Ornithine + Guanidinoacetate | L-Arginine + Glycine ⇌ L-Ornithine + Guanidinoacetate | inside | 2.1.4.1 | - | -
S-Adenosyl-L-methionine + Guanidinoacetate <=> S-Adenosyl-L-homocysteine + Creatine | S-Adenosyl-L-methionine + Guanidinoacetate ⇌ S-Adenosyl-L-homocysteine + Creatine | inside | 2.1.1.2 | - | -
Creatinine + H2O <=> Creatine | H2O + Creatinine ⇌ Creatine | inside | 3.5.2.10 | - | -
ATP + Creatine <=> ADP + Phosphocreatine | ATP + Creatine ⇌ ADP + Phosphocreatine | inside | 2.7.3.2 | - | -
Phosphocreatine <=> Creatinine + Orthophosphate | Phosphocreatine ⇌ Orthophosphate + Creatinine | inside | - | - | -
Creatinine + H2O <=> N-Methylhydantoin + Ammonia | H2O + Creatinine ⇌ Ammonia + N-Methylhydantoin | inside | 3.5.4.21 | - | -
ATP + N-Methylhydantoin + 2 H2O <=> ADP + Orthophosphate + N-Carbamoylsarcosine | 2 H2O + ATP + N-Methylhydantoin ⇌ ADP + N-Carbamoylsarcosine + Orthophosphate | inside | 3.5.2.14 | - | -
ATP + Guanidinoacetate <=> ADP + Phosphoguanidinoacetate | ATP + Guanidinoacetate ⇌ Phosphoguanidinoacetate + ADP | inside | 2.7.3.1 | - | -
N-Succinyl-L-glutamate 5-semialdehyde + NAD+ + H2O <=> N-Succinyl-L-glutamate + NADH + H+ | H2O + NAD+ + N-Succinyl-L-glutamate 5-semialdehyde ⇌ H+ + N-Succinyl-L-glutamate + NADH | inside | 1.2.1.71 | - | -
Acetyl-CoA + L-Glutamate 5-semialdehyde <=> CoA + N-Acetyl-L-glutamate 5-semialdehyde | L-Glutamate 5-semialdehyde + Acetyl-CoA ⇌ N-Acetyl-L-glutamate 5-semialdehyde + CoA | inside | 2.3.1.271 | - | -
(4R)-4-Hydroxy-2-oxoglutarate <=> Pyruvate + Glyoxylate | (4R)-4-Hydroxy-2-oxoglutarate ⇌ Glyoxylate + Pyruvate | inside | 4.1.3.16 | - | -
Octopine + NAD+ + H2O <=> L-Arginine + Pyruvate + NADH + H+ | H2O + Octopine + NAD+ ⇌ L-Arginine + H+ + NADH + Pyruvate | inside | 1.5.1.11 | - | -
L-Arginine <=> Agmatine + CO2 | L-Arginine ⇌ Agmatine + CO2 | inside | 4.1.1.19 | - | -
Feruloyl-CoA + Agmatine <=> CoA + Feruloylagmatine | Agmatine + Feruloyl-CoA ⇌ Feruloylagmatine + CoA | inside | 2.3.1.64 | - | -
p-Coumaroyl-CoA + Agmatine <=> p-Coumaroylagmatine + CoA | Agmatine + p-Coumaroyl-CoA ⇌ p-Coumaroylagmatine + CoA | inside | 2.3.1.64 | - | -
Agmatine + H2O <=> N-Carbamoylputrescine + Ammonia | H2O + Agmatine ⇌ Ammonia + N-Carbamoylputrescine | inside | 3.5.3.12 | - | -
ATP + L-Arginine <=> ADP + L-Arginine phosphate | L-Arginine + ATP ⇌ ADP + L-Arginine phosphate | inside | 2.7.3.3 | - | -
Nopaline + NADP+ + H2O <=> L-Arginine + 2-Oxoglutarate + NADPH + H+ | H2O + Nopaline + NADP+ ⇌ L-Arginine + H+ + NADPH + 2-Oxoglutarate | inside | 1.5.1.19 | - | -
2 L-Arginine + 2 Reduced flavodoxin + 2 Oxygen <=> 2 N(omega)-Hydroxyarginine + 2 Oxidized flavodoxin + 2 H2O | 2 L-Arginine + 2 Oxygen + 2 Reduced flavodoxin ⇌ 2 H2O + 2 N(omega)-Hydroxyarginine + 2 Oxidized flavodoxin | inside | 1.14.14.47 | - | -
2 N(omega)-Hydroxyarginine + Reduced flavodoxin + 2 Oxygen <=> 2 L-Citrulline + 2 Nitric oxide + Oxidized flavodoxin + 2 H2O | 2 Oxygen + Reduced flavodoxin + 2 N(omega)-Hydroxyarginine ⇌ 2 H2O + 2 Nitric oxide + 2 L-Citrulline + Oxidized flavodoxin | inside | 1.14.14.47 | - | -
NADPH + 2 N(omega)-Hydroxyarginine + 2 Oxygen + H+ <=> NADP+ + 2 Nitric oxide + 2 L-Citrulline + 2 H2O | 2 Oxygen + H+ + 2 N(omega)-Hydroxyarginine + NADPH ⇌ 2 H2O + NADP+ + 2 Nitric oxide + 2 L-Citrulline | inside | 1.14.13.39 | - | -
L-Arginine + Oxygen + NADPH + H+ <=> N(omega)-Hydroxyarginine + NADP+ + H2O | L-Arginine + Oxygen + H+ + NADPH ⇌ H2O + N(omega)-Hydroxyarginine + NADP+ | inside | 1.14.13.39 | - | -
Succinyl-CoA + L-Arginine <=> CoA + N2-Succinyl-L-arginine | L-Arginine + Succinyl-CoA ⇌ N2-Succinyl-L-arginine + CoA | inside | 2.3.1.109 | - | -
N2-Succinyl-L-arginine + 2 H2O <=> N2-Succinyl-L-ornithine + CO2 + 2 Ammonia | 2 H2O + N2-Succinyl-L-arginine ⇌ 2 Ammonia + N2-Succinyl-L-ornithine + CO2 | inside | 3.5.3.23 | - | -
L-Arginine + Oxygen <=> 4-Guanidinobutanamide + CO2 + H2O | L-Arginine + Oxygen ⇌ H2O + CO2 + 4-Guanidinobutanamide | inside | 1.13.12.1 | - | -
Spermine + Oxygen + H2O <=> Spermidine + 3-Aminopropanal + Hydrogen peroxide | H2O + Oxygen + Spermine ⇌ 3-Aminopropanal + Hydrogen peroxide + Spermidine | inside | 1.5.3.17, 1.5.3.16 | - | -